One subsystem of Path2Models BMID000000140503, a genome-scale metabolic model of Novosphingobium aromaticivorans (strain DSM 12444): 3 reactions and 7 genes.
The model assigns no subsystems; reactions are grouped by the KEGG pathway of their KEGG reaction, so a group may be only a fragment of its pathway. Arrows are two-way because the pipeline did not curate directions.

- H(+) + beta-D-glucose 6-phosphate(2-) + ADP <-> ATP + D-glucopyranose in the intracellular. ATP:D-glucose 6-phosphotransferase (EC 2.7.1.1, 2.7.1.2), encoded by Saro_1896.
- 2 H(+) + flavin mononucleotide + NADPH <-> FMNH2 + NADP(+) in the intracellular. FMNH2:NADP+ oxidoreductase (EC 1.5.1.-, 1.5.1.29, 1.5.1.38, 1.5.1.39), no gene assigned.
- 2 H(+) + NADH(2-) + flavin mononucleotide <-> FMNH2 + NAD(+) in the intracellular. FMNH2:NAD+ oxidoreductase (EC 1.5.1.-, 1.5.1.29, 1.5.1.39, 1.5.1.41, 1.5.1.42), encoded by MetaCyc_GHBU_3614_MONOMER or MetaCyc_GHBU_3621_MONOMER or MetaCyc_GHBU_3627_MONOMER or MetaCyc_GHBU_3751_MONOMER or MetaCyc_GHBU_91_MONOMER or MetaCyc_GHBU_1596_MONOMER.

Genes: Saro_1896, MetaCyc_GHBU_3614_MONOMER, MetaCyc_GHBU_3621_MONOMER, MetaCyc_GHBU_3627_MONOMER, MetaCyc_GHBU_3751_MONOMER, MetaCyc_GHBU_91_MONOMER, MetaCyc_GHBU_1596_MONOMER

Subsystem: Butirosin and neomycin biosynthesis